# Cardiolipin Biosynthesis CL(10:0/i-16:0/a-21:0/i-24:0) (PW183485)

Organism: Homo sapiens
Category: Metabolic

## Description
Cardiolipin (CL) is an important component of the inner mitochondrial membrane where it constitutes about 20% of the total lipid composition. It is essential for the optimal function of numerous enzymes that are involved in mitochondrial energy metabolism (Wikipedia). Cardiolipin biosynthesis occurs mainly in the mitochondria, but there also exists an alternative synthesis route for CDP-diacylglycerol that takes place in the endoplasmic reticulum. This second route may supplement this pathway. All membrane-localized enzymes are coloured dark green in the image. First, dihydroxyacetone phosphate (or glycerone phosphate) from glycolysis is used by the cytosolic enzyme glycerol-3-phosphate dehydrogenase [NAD(+)] to synthesize sn-glycerol 3-phosphate. Second, the mitochondrial outer membrane enzyme glycerol-3-phosphate acyltransferase esterifies an acyl-group to the sn-1 position of sn-glycerol 3-phosphate to form 1-acyl-sn-glycerol 3-phosphate (lysophosphatidic acid or LPA). Third, the enzyme 1-acyl-sn-glycerol-3-phosphate acyltransferase converts LPA into phosphatidic acid (PA or 1,2-diacyl-sn-glycerol 3-phosphate) by esterifying an acyl-group to the sn-2 position of the glycerol backbone. PA is then transferred to the inner mitochondrial membrane to continue cardiolipin synthesis. Fourth, magnesium-dependent phosphatidate cytidylyltransferase catalyzes the conversion of PA into CDP-diacylglycerol. Fifth, CDP-diacylglycerol--glycerol-3-phosphate 3-phosphatidyltransferase synthesizes phosphatidylglycerophosphate (PGP). Sixth, phosphatidylglycerophosphatase and protein-tyrosine phosphatase dephosphorylates PGP to form phosphatidylglycerol (PG). Last, cardiolipin synthase catalyzes the synthesis of cardiolipin by transferring a phosphatidyl group from a second CDP-diacylglycerol to PG. It requires a divalent metal cation cofactor.

## Reactions among these elements
1. Dihydroxyacetone phosphate + NADH => Glycerol 3-phosphate + NAD; enzyme: Glycerol-3-phosphate dehydrogenase [NAD(+)], cytoplasmic (GPD1)
2. Decanoyl-CoA + Glycerol 3-phosphate => Coenzyme A + LysoPA(10:0/0:0); enzyme: Glycerol-3-phosphate acyltransferase (GPAM), glycerol-3-phosphate acyltransferase
3. LysoPA(10:0/0:0) + Isohexadecanoyl-CoA => Coenzyme A + PA(10:0/i-16:0); enzyme: 1-Acyl-sn-glycerol-3-phosphate acyltransferase epsilon

## Proteins
Glycerol-3-phosphate dehydrogenase [NAD(+)], cytoplasmic (GPD1, P21695); 1-Acyl-sn-glycerol-3-phosphate acyltransferase epsilon (AGPAT5, Q9NUQ2); Phosphatidate cytidylyltransferase 2 (CDS2, O95674); CDP-diacylglycerol--glycerol-3-phosphate 3-phosphatidyltransferase, mitochondrial (PGS1, Q32NB8); Phosphatidylglycerophosphatase and protein-tyrosine phosphatase 1 (PTPMT1, Q8WUK0); Cardiolipin synthase (CRLS1, Q9UJA2); Glycerol-3-phosphate acyltransferase

## Genes in the diagram
GPAM

## Metabolites
CDP-DG(a-21:0/i-24:0); Coenzyme A; Cytidine monophosphate; Cytidine triphosphate; Decanoyl-CoA; Dihydroxyacetone phosphate; Glycerol 3-phosphate; Hydrogen Ion; Isohexadecanoyl-CoA; LysoPA(10:0/0:0); NAD; NADH; PA(10:0/i-16:0); PG(16:0/16:0); Phosphate; Pyrophosphate; Water

## References
PMID 16678169, PMID 21173190, PMID 22409430, PMID 18238778